Model specific in Yarrowia lipolytica
Subsystem of v4.1.2 (Halion1/dFBA-Y.lipo), a genome-scale metabolic model of Yarrowia lipolytica. It holds 12 reactions.

- 0.388 L-alanine + 0.229 L-arginine + 0.259 L-asparagine + 0.259 L-aspartate + 0.047 L-cysteine + 0.316 L-glutamate + 0.316 L-glutamine + 0.283 L-glycine + 0.148 L-histidine + 0.21 L-isoleucine + 0.421 L-leucine + 0.334 L-lysine + 0.148 L-methionine + 0.229 L-phenylalanine + 0.225 L-proline + 0.269 L-serine + 0.292 L-threonine + 0.047 L-tryptophan + 0.148 L-tyrosine + 0.292 L-valine -> protein in the cytoplasm. Amino acid composition, no gene assigned. Modeling reaction
- 0.0757 AMP + 86.7881 ATP + 0.4068 chitin + 0.0578 CMP + 0.0383 dAMP + 0.0377 dCMP + 0.0377 dGMP + 0.0383 dTMP + 0.093 GMP + 0.0032 trehalose + 0.0623 UMP + 0.4415 (1-3)-beta-D-glucan + 0.1104 mannan + protein + lipids -> 86.7881 ADP + 86.7881 phosphate + biomass in the cytoplasm. Biomass production, no gene assigned. Modeling reaction
- ATP -> ADP + phosphate in the cytoplasm. Non-growth associated maintenance (NGAM), no gene assigned. Modeling reaction
- 0.003 lauroyl-CoA + 0.002 myristoyl-CoA + 0.19 palmitoyl-CoA + 0.042 stearoyl-CoA + 0.515 oleoyl-CoA + 0.199 linoleoyl-CoA <-> 0.951 acyl-CoA in the endoplasmic reticulum membrane. Acyl-CoAs pool, no gene assigned. Modeling reaction
- 0.003 lauroyl-CoA + 0.002 myristoyl-CoA + 0.19 palmitoyl-CoA + 0.042 stearoyl-CoA + 0.515 oleoyl-CoA + 0.199 linoleoyl-CoA <-> 0.951 acyl-CoA in the lipid particle. Acyl-CoAs pool, no gene assigned. Modeling reaction
- 0.515 oleoyl-CoA + 0.199 linoleoyl-CoA + 0.003 lauroyl-CoA + 0.002 myristoyl-CoA + 0.19 palmitoyl-CoA + 0.042 stearoyl-CoA <-> 0.951 acyl-CoA in the mitochondrial membrane. Acyl-CoAs pool, no gene assigned. Modeling reaction
- 0.003 laurate + 0.002 myristate + 0.19 palmitate + 0.042 stearate + 0.515 oleate + 0.199 linoleate <-> 0.951 fatty acid in the endoplasmic reticulum membrane. Fatty acids pool, no gene assigned. Modeling reaction
- 0.515 oleate + 0.19 palmitate + 0.042 stearate + 0.003 laurate + 0.002 myristate + 0.199 linoleate <-> 0.951 fatty acid in the cell envelope. Fatty acids pool, no gene assigned. Modeling reaction
- 0.003 laurate + 0.002 myristate + 0.19 palmitate + 0.042 stearate + 0.515 oleate + 0.199 linoleate <-> 0.951 fatty acid in the lipid particle. Fatty acids pool, no gene assigned. Modeling reaction
- 21.176 ergosterol [cytoplasm] + 0.1 ergosteryl palmitoleate [lipid particle] + 0.305 ergosteryl oleate [lipid particle] + 1.967 phosphatidyl-L-serine [endoplasmic reticulum membrane] + 12.51 triglyceride [lipid particle] + 3.152 fatty acid [lipid particle] + 3.6 1-phosphatidyl-1D-myo-inositol [endoplasmic reticulum membrane] + 0.842 cardiolipin [mitochondrial membrane] + 3.399 phosphatidate [lipid particle] + 10.101 phosphatidylethanolamine [lipid particle] + 14.24 phosphatidylcholine [lipid particle] -> 1000 lipids [cytoplasm]. Lipids pool, no gene assigned. Modeling reaction
- 0.003 laurate + 0.002 myristate + 0.19 palmitate + 0.042 stearate + 0.515 oleate + 0.199 linoleate <-> 0.951 fatty acid in the mitochondrion. Fatty acids pool, no gene assigned. Modeling reaction
- 0.19 palmitate + 0.042 stearate + 0.003 laurate + 0.002 myristate + 0.515 oleate + 0.199 linoleate <-> 0.951 fatty acid in the mitochondrial membrane. Fatty acids pool, no gene assigned. Modeling reaction